Transport, periplasmatic in Edwardsiella tarda ATCC 23685 (part 5 of 5)
Subsystem of AGORA2 Edwardsiella tarda ATCC 23685, a genome-scale metabolic model of Edwardsiella tarda ATCC 23685, version 2.01. It holds 1007 reactions.

816. Glucuronate transport in via proton symport SKF 104557 Carbamyl Glucuronide, periplasmatic (RPN_104557_CB_GLCt2pp)
   H+ [periplasm] + SKF 104557 Carbamyl Glucuronide [periplasm] => H+ [cytosol] + SKF 104557 Carbamyl Glucuronide [cytosol]

817. beta-glucuronidase reaction product export SKF 104557  (N-Despropyl Ropinirole), periplasmatic (RPN_104557tepp)
   SKF 104557 (N-Despropyl Ropinirole) [cytosol] => SKF 104557 (N-Despropyl Ropinirole) [periplasm]

818. SKF 104557  (N-Despropyl Ropinirole) diffusion extracellular to periplasm (RPN_104557tex)
   SKF 104557 (N-Despropyl Ropinirole) [extracellular space] <=> SKF 104557 (N-Despropyl Ropinirole) [periplasm]

819. SKF 96990 Glucuronide diffusion extracellular to periplasm (RPN_96990_GLCtex)
   SKF 96990 Glucuronide [extracellular space] <=> SKF 96990 Glucuronide [periplasm]

820. Glucuronate transport in via proton symport SKF 96990 Glucuronide, periplasmatic (RPN_96990_GLCt2pp)
   H+ [periplasm] + SKF 96990 Glucuronide [periplasm] => H+ [cytosol] + SKF 96990 Glucuronide [cytosol]

821. beta-glucuronidase reaction product export SKF 96990, periplasmatic (RPN_96990tepp)
   SKF 96990 [cytosol] => SKF 96990 [periplasm]

822. SKF 96990 diffusion extracellular to periplasm (RPN_96990tex)
   SKF 96990 [extracellular space] <=> SKF 96990 [periplasm]

823. SKF 89124 Glucuronide diffusion extracellular to periplasm (RPN_OH_GLCtex)
   SKF 89124 Glucuronide [extracellular space] <=> SKF 89124 Glucuronide [periplasm]

824. Glucuronate transport in via proton symport SKF 89124 Glucuronide, periplasmatic (RPN_OH_GLCt2pp)
   H+ [periplasm] + SKF 89124 Glucuronide [periplasm] => H+ [cytosol] + SKF 89124 Glucuronide [cytosol]

825. beta-glucuronidase reaction product export Hydroxy Ropinirole, periplasmatic (RPN_OHtepp)
   Hydroxy Ropinirole [cytosol] => Hydroxy Ropinirole [periplasm]

826. Hydroxy Ropinirole diffusion extracellular to periplasm (RPN_OHtex)
   Hydroxy Ropinirole [extracellular space] <=> Hydroxy Ropinirole [periplasm]

827. rosuvastatin-glucuronide diffusion extracellular to periplasm (RSVGLUCtex)
   rosuvastatin-glucuronide [extracellular space] <=> rosuvastatin-glucuronide [periplasm]

828. Glucuronate transport in via proton symport rosuvastatin-glucuronide, periplasmatic (RSVGLUCt2pp)
   H+ [periplasm] + rosuvastatin-glucuronide [periplasm] => H+ [cytosol] + rosuvastatin-glucuronide [cytosol]

829. beta-glucuronidase reaction product export rosuvastatin, periplasmatic (RSVtepp)
   rosuvastatin [cytosol] => rosuvastatin [periplasm]

830. rosuvastatin diffusion extracellular to periplasm (RSVtex)
   rosuvastatin [extracellular space] <=> rosuvastatin [periplasm]

831. R-6-Hydroxywarfarin Glucuronate diffusion extracellular to periplasm (R_6OH_WARF_GLCtex)
   R-6-Hydroxywarfarin Glucuronate [extracellular space] <=> R-6-Hydroxywarfarin Glucuronate [periplasm]

832. Glucuronate transport in via proton symport R-6-Hydroxywarfarin Glucuronate, periplasmatic (R_6OH_WARF_GLCt2pp)
   R-6-Hydroxywarfarin Glucuronate [periplasm] + H+ [periplasm] => R-6-Hydroxywarfarin Glucuronate [cytosol] + H+ [cytosol]

833. beta-glucuronidase reaction product export R-6-Hydroxywarfarin, periplasmatic (R_6OH_WARFtepp)
   R-6-Hydroxywarfarin [cytosol] => R-6-Hydroxywarfarin [periplasm]

834. R-6-Hydroxywarfarin diffusion extracellular to periplasm (R_6OH_WARFtex)
   R-6-Hydroxywarfarin [extracellular space] <=> R-6-Hydroxywarfarin [periplasm]

835. R-7-Hydroxy Warfarin Glucuronate diffusion extracellular to periplasm (R_7OH_WARF_GLCtex)
   R-7-Hydroxy Warfarin Glucuronate [extracellular space] <=> R-7-Hydroxy Warfarin Glucuronate [periplasm]

836. Glucuronate transport in via proton symport R-7-Hydroxy Warfarin Glucuronate, periplasmatic (R_7OH_WARF_GLCt2pp)
   R-7-Hydroxy Warfarin Glucuronate [periplasm] + H+ [periplasm] => R-7-Hydroxy Warfarin Glucuronate [cytosol] + H+ [cytosol]

837. beta-glucuronidase reaction product export R-7-Hydroxywarfarin, periplasmatic (R_7OH_WARFtepp)
   R-7-Hydroxywarfarin [cytosol] => R-7-Hydroxywarfarin [periplasm]

838. R-7-Hydroxywarfarin diffusion extracellular to periplasm (R_7OH_WARFtex)
   R-7-Hydroxywarfarin [extracellular space] <=> R-7-Hydroxywarfarin [periplasm]

839. R-8-Hydroxywarfarin Glucuronate diffusion extracellular to periplasm (R_8OH_WARF_GLCtex)
   R-8-Hydroxywarfarin Glucuronate [extracellular space] <=> R-8-Hydroxywarfarin Glucuronate [periplasm]

840. Glucuronate transport in via proton symport R-8-Hydroxywarfarin Glucuronate, periplasmatic (R_8OH_WARF_GLCt2pp)
   R-8-Hydroxywarfarin Glucuronate [periplasm] + H+ [periplasm] => R-8-Hydroxywarfarin Glucuronate [cytosol] + H+ [cytosol]

841. beta-glucuronidase reaction product export R-8-Hydroxywarfarin, periplasmatic (R_8OH_WARFtepp)
   R-8-Hydroxywarfarin [cytosol] => R-8-Hydroxywarfarin [periplasm]

842. R-8-Hydroxywarfarin diffusion extracellular to periplasm (R_8OH_WARFtex)
   R-8-Hydroxywarfarin [extracellular space] <=> R-8-Hydroxywarfarin [periplasm]

843. beta-glucuronidase reaction product export Sb-611855 (Intermediate Of M3), periplasmatic (SB_611855tepp)
   Sb-611855 (Intermediate Of M3) [cytosol] => Sb-611855 (Intermediate Of M3) [periplasm]

844. Sb-611855 (Intermediate Of M3) diffusion extracellular to periplasm (SB_611855tex)
   Sb-611855 (Intermediate Of M3) [extracellular space] <=> Sb-611855 (Intermediate Of M3) [periplasm]

845. beta-glucuronidase reaction product export Sb_Y (Intermediate Of M4), periplasmatic (SB_Ytepp)
   Sb_Y (Intermediate Of M4) [cytosol] => Sb_Y (Intermediate Of M4) [periplasm]

846. Sb_Y (Intermediate Of M4) diffusion extracellular to periplasm (SB_Ytex)
   Sb_Y (Intermediate Of M4) [extracellular space] <=> Sb_Y (Intermediate Of M4) [periplasm]

847. SCH 488128 diffusion extracellular to periplasm (SCH_488128tex)
   SCH 488128 [extracellular space] <=> SCH 488128 [periplasm]

848. Glucuronate transport in via proton symport SCH 488128, periplasmatic (SCH_488128t2pp)
   H+ [periplasm] + SCH 488128 [periplasm] => H+ [cytosol] + SCH 488128 [cytosol]

849. SCH 57871 Glucuronide diffusion extracellular to periplasm (SCH_57871_GLCtex)
   SCH 57871 Glucuronide [extracellular space] <=> SCH 57871 Glucuronide [periplasm]

850. Glucuronate transport in via proton symport SCH 57871 Glucuronide, periplasmatic (SCH_57871_GLCt2pp)
   H+ [periplasm] + SCH 57871 Glucuronide [periplasm] => H+ [cytosol] + SCH 57871 Glucuronide [cytosol]

851. beta-glucuronidase reaction product export SCH 57871, periplasmatic (SCH_57871tepp)
   SCH 57871 [cytosol] => SCH 57871 [periplasm]

852. SCH 57871 diffusion extracellular to periplasm (SCH_57871tex)
   SCH 57871 [extracellular space] <=> SCH 57871 [periplasm]

853. D-serine diffusion extracellular to periplasm (SER_Dtex)
   D-serine [extracellular space] <=> D-serine [periplasm]

854. d_Serine transport via proton symport, periplasmatic (DSERt2rpp)
   H+ [periplasm] + D-serine [periplasm] <=> H+ [cytosol] + D-serine [cytosol]

855. L-serine diffusion extracellular to periplasm (SER_Ltex)
   L-serine [extracellular space] <=> L-serine [periplasm]

856. Major Facilitator (Mfs) Tcdb:2.A.18.8.1, periplasmatic (r2471pp)
   H+ [periplasm] + L-serine [periplasm] => H+ [cytosol] + L-serine [cytosol]

857. Major Facilitator (Mfs) Tcdb:2.A.1.44.1, periplasmatic (r2526pp)
   L-serine [periplasm] <=> L-serine [cytosol]

858. Nw 1689 Acyl Glucuronide diffusion extracellular to periplasm (SFND_1689_GLCtex)
   Nw 1689 Acyl Glucuronide [extracellular space] <=> Nw 1689 Acyl Glucuronide [periplasm]

859. Glucuronate transport in via proton symport Nw 1689 Acyl Glucuronide, periplasmatic (SFND_1689_GLCt2pp)
   H+ [periplasm] + Nw 1689 Acyl Glucuronide [periplasm] => H+ [cytosol] + Nw 1689 Acyl Glucuronide [cytosol]

860. beta-glucuronidase reaction product export Nw 1689 (N-Dealkylated Safinamide), periplasmatic (SFND_1689tepp)
   Nw 1689 (N-Dealkylated Safinamide) [cytosol] => Nw 1689 (N-Dealkylated Safinamide) [periplasm]

861. Nw 1689 (N-Dealkylated Safinamide) diffusion extracellular to periplasm (SFND_1689tex)
   Nw 1689 (N-Dealkylated Safinamide) [extracellular space] <=> Nw 1689 (N-Dealkylated Safinamide) [periplasm]

862. Sulfathiazole Glucuronide diffusion extracellular to periplasm (SFTZ_GLCtex)
   Sulfathiazole Glucuronide [extracellular space] <=> Sulfathiazole Glucuronide [periplasm]

863. Glucuronate transport in via proton symport Sulfathiazole Glucuronide, periplasmatic (SFTZ_GLCt2pp)
   H+ [periplasm] + Sulfathiazole Glucuronide [periplasm] => H+ [cytosol] + Sulfathiazole Glucuronide [cytosol]

864. beta-glucuronidase reaction product export Sulfathiazole, periplasmatic (SFTZtepp)
   Sulfathiazole [cytosol] => Sulfathiazole [periplasm]

865. Sulfathiazole diffusion extracellular to periplasm (SFTZtex)
   Sulfathiazole [extracellular space] <=> Sulfathiazole [periplasm]

866. simvastatin-acyl-glucuronide diffusion extracellular to periplasm (SIMVGLUCtex)
   simvastatin-acyl-glucuronide [extracellular space] <=> simvastatin-acyl-glucuronide [periplasm]

867. Glucuronate transport in via proton symport simvastatin-acyl-glucuronide, periplasmatic (SIMVGLUCt2pp)
   H+ [periplasm] + simvastatin-acyl-glucuronide [periplasm] => H+ [cytosol] + simvastatin-acyl-glucuronide [cytosol]

868. 2-Sulfamoylacetylphenol Glucuronide diffusion extracellular to periplasm (SMAP_GLCtex)
   2-Sulfamoylacetylphenol Glucuronide [extracellular space] <=> 2-Sulfamoylacetylphenol Glucuronide [periplasm]

869. Glucuronate transport in via proton symport 2-Sulfamoylacetylphenol Glucuronide, periplasmatic (SMAP_GLCt2pp)
   H+ [periplasm] + 2-Sulfamoylacetylphenol Glucuronide [periplasm] => H+ [cytosol] + 2-Sulfamoylacetylphenol Glucuronide [cytosol]

870. beta-glucuronidase reaction product export 2-Sulfamoylacetylphenol, periplasmatic (SMAPtepp)
   2-Sulfamoylacetylphenol [cytosol] => 2-Sulfamoylacetylphenol [periplasm]

871. 2-Sulfamoylacetylphenol diffusion extracellular to periplasm (SMAPtex)
   2-Sulfamoylacetylphenol [extracellular space] <=> 2-Sulfamoylacetylphenol [periplasm]

872. beta-glucuronidase reaction product export simvastatin dihydroxy acid form, periplasmatic (SMVACIDtepp)
   simvastatin dihydroxy acid form [cytosol] => simvastatin dihydroxy acid form [periplasm]

873. simvastatin dihydroxy acid form diffusion extracellular to periplasm (SMVACIDtex)
   simvastatin dihydroxy acid form [extracellular space] <=> simvastatin dihydroxy acid form [periplasm]

874. SN38 glucuronide diffusion extracellular to periplasm (SN38Gtex)
   SN38 glucuronide [extracellular space] <=> SN38 glucuronide [periplasm]

875. Glucuronate transport in via proton symport SN38 glucuronide, periplasmatic (SN38Gt2pp)
   H+ [periplasm] + SN38 glucuronide [periplasm] => H+ [cytosol] + SN38 glucuronide [cytosol]

876. beta-glucuronidase reaction product export SN-38 (active metabolite of irinotecan), periplasmatic (SN38tepp)
   SN-38 [cytosol] => SN-38 [periplasm]

877. SN-38 diffusion extracellular to periplasm (SN38tex)
   SN-38 [extracellular space] <=> SN-38 [periplasm]

878. Sulfite diffusion extracellular to periplasm (SO3tex)
   Sulfite [extracellular space] <=> Sulfite [periplasm]

879. sulfate diffusion extracellular to periplasm (SO4tex)
   sulfate [extracellular space] <=> sulfate [periplasm]

880. sulfate transport in via proton symport, periplasmatic (SO4t2pp)
   H+ [periplasm] + sulfate [periplasm] <=> H+ [cytosol] + sulfate [cytosol]

881. Active Transport, periplasmatic (r1162pp)
   ATP [cytosol] + H2O [cytosol] + sulfate [cytosol] => ADP [cytosol] + H+ [cytosol] + phosphate [cytosol] + sulfate [periplasm]

882. Spermidine diffusion extracellular to periplasm (SPMDtex)
   Spermidine [extracellular space] <=> Spermidine [periplasm]

883. spermidine transport via ABC system, periplasmatic (SPMDabcpp), EC 3.6.3.31
   ATP [cytosol] + H2O [cytosol] + Spermidine [periplasm] => ADP [cytosol] + H+ [cytosol] + phosphate [cytosol] + Spermidine [cytosol]

884. Sulfinpyrazone Glucuronide diffusion extracellular to periplasm (SPZ_GLCtex)
   Sulfinpyrazone Glucuronide [extracellular space] <=> Sulfinpyrazone Glucuronide [periplasm]

885. Glucuronate transport in via proton symport Sulfinpyrazone Glucuronide, periplasmatic (SPZ_GLCt2pp)
   H+ [periplasm] + Sulfinpyrazone Glucuronide [periplasm] => H+ [cytosol] + Sulfinpyrazone Glucuronide [cytosol]

886. Sulfinpyrazone Sulfone Glucuronide diffusion extracellular to periplasm (SPZ_SFN_GLCtex)
   Sulfinpyrazone Sulfone Glucuronide [extracellular space] <=> Sulfinpyrazone Sulfone Glucuronide [periplasm]

887. Glucuronate transport in via proton symport Sulfinpyrazone Sulfone Glucuronide, periplasmatic (SPZ_SFN_GLCt2pp)
   H+ [periplasm] + Sulfinpyrazone Sulfone Glucuronide [periplasm] => H+ [cytosol] + Sulfinpyrazone Sulfone Glucuronide [cytosol]

888. beta-glucuronidase reaction product export Sulfinpyrazone Sulfone, periplasmatic (SPZ_SFNtepp)
   Sulfinpyrazone Sulfone [cytosol] => Sulfinpyrazone Sulfone [periplasm]

889. Sulfinpyrazone Sulfone diffusion extracellular to periplasm (SPZ_SFNtex)
   Sulfinpyrazone Sulfone [extracellular space] <=> Sulfinpyrazone Sulfone [periplasm]

890. beta-glucuronidase reaction product export Sulfinpyrazone, periplasmatic (SPZtepp)
   Sulfinpyrazone [cytosol] => Sulfinpyrazone [periplasm]

891. Sulfinpyrazone diffusion extracellular to periplasm (SPZtex)
   Sulfinpyrazone [extracellular space] <=> Sulfinpyrazone [periplasm]

892. Sitagliptin M3 (Ether Glucuronide Conjugate Of A Hydroxylated Derivative) diffusion extracellular to periplasm (STG_M3tex)
   Sitagliptin M3 (Ether Glucuronide Conjugate Of A Hydroxylated Derivative) [extracellular space] <=> Sitagliptin M3 (Ether Glucuronide Conjugate Of A Hydroxylated Derivative) [periplasm]

893. Glucuronate transport in via proton symport Sitagliptin M3 (Ether Glucuronide Conjugate Of A Hydroxylated Derivative), periplasm... <Preview truncated at 128 characters> (STG_M3t2pp)
   H+ [periplasm] + Sitagliptin M3 (Ether Glucuronide Conjugate Of A Hydroxylated Derivative) [periplasm] => H+ [cytosol] + Sitagliptin M3 (Ether Glucuronide Conjugate Of A Hydroxylated Derivative) [cytosol]

894. Sitagliptin M4 (N-Carbomyl Glucuronide Conjugate) diffusion extracellular to periplasm (STG_M4tex)
   Sitagliptin M4 (N-Carbomyl Glucuronide Conjugate) [extracellular space] <=> Sitagliptin M4 (N-Carbomyl Glucuronide Conjugate) [periplasm]

895. Glucuronate transport in via proton symport Sitagliptin M4 (N-Carbomyl Glucuronide Conjugate), periplasmatic (STG_M4t2pp)
   H+ [periplasm] + Sitagliptin M4 (N-Carbomyl Glucuronide Conjugate) [periplasm] => H+ [cytosol] + Sitagliptin M4 (N-Carbomyl Glucuronide Conjugate) [cytosol]

896. beta-glucuronidase reaction product export Sitagliptin, periplasmatic (STGtepp)
   Sitagliptin [cytosol] => Sitagliptin [periplasm]

897. Sitagliptin diffusion extracellular to periplasm (STGtex)
   Sitagliptin [extracellular space] <=> Sitagliptin [periplasm]

898. S-4-Hydroxywarfarin Glucuronate diffusion extracellular to periplasm (S_4OH_WARF_GLCtex)
   S-4-Hydroxywarfarin Glucuronate [extracellular space] <=> S-4-Hydroxywarfarin Glucuronate [periplasm]

899. Glucuronate transport in via proton symport S-4-Hydroxywarfarin Glucuronate, periplasmatic (S_4OH_WARF_GLCt2pp)
   S-4-Hydroxywarfarin Glucuronate [periplasm] + H+ [periplasm] => S-4-Hydroxywarfarin Glucuronate [cytosol] + H+ [cytosol]

900. beta-glucuronidase reaction product export S-4-Hydroxywarfarin, periplasmatic (S_4OH_WARFtepp)
   S-4-Hydroxywarfarin [cytosol] => S-4-Hydroxywarfarin [periplasm]

901. S-4-Hydroxywarfarin diffusion extracellular to periplasm (S_4OH_WARFtex)
   S-4-Hydroxywarfarin [extracellular space] <=> S-4-Hydroxywarfarin [periplasm]

902. S-6-Hydroxywarfarin Glucuronate diffusion extracellular to periplasm (S_6OH_WARF_GLCtex)
   S-6-Hydroxywarfarin Glucuronate [extracellular space] <=> S-6-Hydroxywarfarin Glucuronate [periplasm]

903. Glucuronate transport in via proton symport S-6-Hydroxywarfarin Glucuronate, periplasmatic (S_6OH_WARF_GLCt2pp)
   S-6-Hydroxywarfarin Glucuronate [periplasm] + H+ [periplasm] => S-6-Hydroxywarfarin Glucuronate [cytosol] + H+ [cytosol]

904. beta-glucuronidase reaction product export S-6-Hydroxywarfarin, periplasmatic (S_6OH_WARFtepp)
   S-6-Hydroxywarfarin [cytosol] => S-6-Hydroxywarfarin [periplasm]

905. S-6-Hydroxywarfarin diffusion extracellular to periplasm (S_6OH_WARFtex)
   S-6-Hydroxywarfarin [extracellular space] <=> S-6-Hydroxywarfarin [periplasm]

906. N-(2-Methyl-3-Chlorophenyl)-Anthranilic Acid diffusion extracellular to periplasm (TATtex)
   N-(2-Methyl-3-Chlorophenyl)-Anthranilic Acid [extracellular space] <=> N-(2-Methyl-3-Chlorophenyl)-Anthranilic Acid [periplasm]

907. Glucuronate transport in via proton symport N-(2-Methyl-3-Chlorophenyl)-Anthranilic Acid, periplasmatic (TATt2pp)
   H+ [periplasm] + N-(2-Methyl-3-Chlorophenyl)-Anthranilic Acid [periplasm] => H+ [cytosol] + N-(2-Methyl-3-Chlorophenyl)-Anthranilic Acid [cytosol]

908. Tetrathionate diffusion extracellular to periplasm (TETtex)
   Tetrathionate [extracellular space] <=> Tetrathionate [periplasm]

909. Troglitazone Glucuronide diffusion extracellular to periplasm (TGZ_GLCtex)
   Troglitazone Glucuronide [extracellular space] <=> Troglitazone Glucuronide [periplasm]

910. Glucuronate transport in via proton symport Troglitazone Glucuronide, periplasmatic (TGZ_GLCt2pp)
   H+ [periplasm] + Troglitazone Glucuronide [periplasm] => H+ [cytosol] + Troglitazone Glucuronide [cytosol]

911. beta-glucuronidase reaction product export Troglitazone, periplasmatic (TGZtepp)
   Troglitazone [cytosol] => Troglitazone [periplasm]

912. Troglitazone diffusion extracellular to periplasm (TGZtex)
   Troglitazone [extracellular space] <=> Troglitazone [periplasm]

913. Thiamin diffusion extracellular to periplasm (THMtex)
   Thiamin [extracellular space] <=> Thiamin [periplasm]

914. thiamine transport via ABC system, periplasmatic (THMabcpp)
   ATP [cytosol] + H2O [cytosol] + Thiamin [periplasm] => ADP [cytosol] + H+ [cytosol] + phosphate [cytosol] + Thiamin [cytosol]

915. L-threonine diffusion extracellular to periplasm (THR_Ltex)
   L-threonine [extracellular space] <=> L-threonine [periplasm]

916. L-threonine reversible transport via proton symport, periplasmatic (THRt2rpp)
   H+ [periplasm] + L-threonine [periplasm] <=> H+ [cytosol] + L-threonine [cytosol]

917. beta-glucuronidase reaction product export thiomethyl-sulphoxide-conjugate-acetaminophen, periplasmatic (THSACMPtepp)
   thiomethyl-sulphoxide-conjugate-acetaminophen [cytosol] => thiomethyl-sulphoxide-conjugate-acetaminophen [periplasm]

918. thiomethyl-sulphoxide-conjugate-acetaminophen diffusion extracellular to periplasm (THSACMPtex)
   thiomethyl-sulphoxide-conjugate-acetaminophen [extracellular space] <=> thiomethyl-sulphoxide-conjugate-acetaminophen [periplasm]

919. Thymidine diffusion extracellular to periplasm (THYMDtex)
   Thymidine [extracellular space] <=> Thymidine [periplasm]

920. Thymidine Transport in via Proton Symport Reversible, periplasmatic (THMDt2rpp)
   H+ [periplasm] + Thymidine [periplasm] <=> H+ [cytosol] + Thymidine [cytosol]

921. beta-glucuronidase reaction product export Tolfenamic Acid 1A, periplasmatic (TLF_A_1Atepp)
   Tolfenamic Acid 1A [cytosol] => Tolfenamic Acid 1A [periplasm]

922. Tolfenamic Acid 1A diffusion extracellular to periplasm (TLF_A_1Atex)
   Tolfenamic Acid 1A [extracellular space] <=> Tolfenamic Acid 1A [periplasm]

923. beta-glucuronidase reaction product export Tolfenamic Acid 1B, periplasmatic (TLF_A_1Btepp)
   Tolfenamic Acid 1B [cytosol] => Tolfenamic Acid 1B [periplasm]

924. Tolfenamic Acid 1B diffusion extracellular to periplasm (TLF_A_1Btex)
   Tolfenamic Acid 1B [extracellular space] <=> Tolfenamic Acid 1B [periplasm]

925. beta-glucuronidase reaction product export Tolfenamic Acid 1X, periplasmatic (TLF_A_1Xtepp)
   Tolfenamic Acid 1X [cytosol] => Tolfenamic Acid 1X [periplasm]

926. Tolfenamic Acid 1X diffusion extracellular to periplasm (TLF_A_1Xtex)
   Tolfenamic Acid 1X [extracellular space] <=> Tolfenamic Acid 1X [periplasm]

927. beta-glucuronidase reaction product export Tolfenamic Acid 2A, periplasmatic (TLF_A_2Atepp)
   Tolfenamic Acid 2A [cytosol] => Tolfenamic Acid 2A [periplasm]

928. Tolfenamic Acid 2A diffusion extracellular to periplasm (TLF_A_2Atex)
   Tolfenamic Acid 2A [extracellular space] <=> Tolfenamic Acid 2A [periplasm]

929. beta-glucuronidase reaction product export Tolfenamic Acid 2, periplasmatic (TLF_A_2tepp)
   Tolfenamic Acid 2 [cytosol] => Tolfenamic Acid 2 [periplasm]

930. Tolfenamic Acid 2 diffusion extracellular to periplasm (TLF_A_2tex)
   Tolfenamic Acid 2 [extracellular space] <=> Tolfenamic Acid 2 [periplasm]

931. beta-glucuronidase reaction product export Tolfenamic Acid 3, periplasmatic (TLF_A_3tepp)
   Tolfenamic Acid 3 [cytosol] => Tolfenamic Acid 3 [periplasm]

932. Tolfenamic Acid 3 diffusion extracellular to periplasm (TLF_A_3tex)
   Tolfenamic Acid 3 [extracellular space] <=> Tolfenamic Acid 3 [periplasm]

933. beta-glucuronidase reaction product export Tolfenamic Acid 4, periplasmatic (TLF_A_4tepp)
   Tolfenamic Acid 4 [cytosol] => Tolfenamic Acid 4 [periplasm]

934. Tolfenamic Acid 4 diffusion extracellular to periplasm (TLF_A_4tex)
   Tolfenamic Acid 4 [extracellular space] <=> Tolfenamic Acid 4 [periplasm]

935. N-(2-Hydroxymethyl-3-Chlorophenyl)-Anthranilic Acid  diffusion extracellular to periplasm (TLF_A_M1tex)
   N-(2-Hydroxymethyl-3-Chlorophenyl)-Anthranilic Acid [extracellular space] <=> N-(2-Hydroxymethyl-3-Chlorophenyl)-Anthranilic Acid [periplasm]

936. Glucuronate transport in via proton symport N-(2-Hydroxymethyl-3-Chlorophenyl)-Anthranilic Acid, periplasmatic (TLF_A_M1t2pp)
   H+ [periplasm] + N-(2-Hydroxymethyl-3-Chlorophenyl)-Anthranilic Acid [periplasm] => H+ [cytosol] + N-(2-Hydroxymethyl-3-Chlorophenyl)-Anthranilic Acid [cytosol]

937. N-(2-Hydroxymethyl-3-Chloro-4-Hydroxyphenyl)-Anthranilic Acid  diffusion extracellular to periplasm (TLF_A_M2tex)
   N-(2-Hydroxymethyl-3-Chloro-4-Hydroxyphenyl)-Anthranilic Acid [extracellular space] <=> N-(2-Hydroxymethyl-3-Chloro-4-Hydroxyphenyl)-Anthranilic Acid [periplasm]

938. Glucuronate transport in via proton symport N-(2-Hydroxymethyl-3-Chloro-4-Hydroxyphenyl)-Anthranilic Acid, periplasmatic (TLF_A_M2t2pp)
   H+ [periplasm] + N-(2-Hydroxymethyl-3-Chloro-4-Hydroxyphenyl)-Anthranilic Acid [periplasm] => H+ [cytosol] + N-(2-Hydroxymethyl-3-Chloro-4-Hydroxyphenyl)-Anthranilic Acid [cytosol]

939. N-(2-Formyl-3-Chlorophenyl) Anthranilic Acid  diffusion extracellular to periplasm (TLF_A_M3tex)
   N-(2-Formyl-3-Chlorophenyl) Anthranilic Acid [extracellular space] <=> N-(2-Formyl-3-Chlorophenyl) Anthranilic Acid [periplasm]

940. Glucuronate transport in via proton symport N-(2-Formyl-3-Chlorophenyl) Anthranilic Acid, periplasmatic (TLF_A_M3t2pp)
   H+ [periplasm] + N-(2-Formyl-3-Chlorophenyl) Anthranilic Acid [periplasm] => H+ [cytosol] + N-(2-Formyl-3-Chlorophenyl) Anthranilic Acid [cytosol]

941. Tolfenamic Acid M4A diffusion extracellular to periplasm (TLF_A_M4Atex)
   Tolfenamic Acid M4A [extracellular space] <=> Tolfenamic Acid M4A [periplasm]

942. Glucuronate transport in via proton symport Tolfenamic Acid M4A, periplasmatic (TLF_A_M4At2pp)
   H+ [periplasm] + Tolfenamic Acid M4A [periplasm] => H+ [cytosol] + Tolfenamic Acid M4A [cytosol]

943. N-(2-Methyl-3- Chloro-4-Hydroxyphenyl)-Anthranilic Acid  diffusion extracellular to periplasm (TLF_A_M4tex)
   N-(2-Methyl-3- Chloro-4-Hydroxyphenyl)-Anthranilic Acid [extracellular space] <=> N-(2-Methyl-3- Chloro-4-Hydroxyphenyl)-Anthranilic Acid [periplasm]

944. Glucuronate transport in via proton symport N-(2-Methyl-3- Chloro-4-Hydroxyphenyl)-Anthranilic Acid, periplasmatic (TLF_A_M4t2pp)
   H+ [periplasm] + N-(2-Methyl-3- Chloro-4-Hydroxyphenyl)-Anthranilic Acid [periplasm] => H+ [cytosol] + N-(2-Methyl-3- Chloro-4-Hydroxyphenyl)-Anthranilic Acid [cytosol]

945. Tolfenamic Acid M5A diffusion extracellular to periplasm (TLF_A_M5Atex)
   Tolfenamic Acid M5A [extracellular space] <=> Tolfenamic Acid M5A [periplasm]

946. Glucuronate transport in via proton symport Tolfenamic Acid M5A, periplasmatic (TLF_A_M5At2pp)
   H+ [periplasm] + Tolfenamic Acid M5A [periplasm] => H+ [cytosol] + Tolfenamic Acid M5A [cytosol]

947. Tolfenamic Acid M5B diffusion extracellular to periplasm (TLF_A_M5Btex)
   Tolfenamic Acid M5B [extracellular space] <=> Tolfenamic Acid M5B [periplasm]

948. Glucuronate transport in via proton symport Tolfenamic Acid M5B, periplasmatic (TLF_A_M5Bt2pp)
   H+ [periplasm] + Tolfenamic Acid M5B [periplasm] => H+ [cytosol] + Tolfenamic Acid M5B [cytosol]

949. N-(2-Methyl-3-Chloro-5-Hydroxyphenyl)-Anthranilic Acid  diffusion extracellular to periplasm (TLF_A_M5tex)
   N-(2-Methyl-3-Chloro-5-Hydroxyphenyl)-Anthranilic Acid [extracellular space] <=> N-(2-Methyl-3-Chloro-5-Hydroxyphenyl)-Anthranilic Acid [periplasm]

950. Glucuronate transport in via proton symport N-(2-Methyl-3-Chloro-5-Hydroxyphenyl)-Anthranilic Acid, periplasmatic (TLF_A_M5t2pp)
   H+ [periplasm] + N-(2-Methyl-3-Chloro-5-Hydroxyphenyl)-Anthranilic Acid [periplasm] => H+ [cytosol] + N-(2-Methyl-3-Chloro-5-Hydroxyphenyl)-Anthranilic Acid [cytosol]

951. beta-glucuronidase reaction product export N-(2-Methyl-3-Chloro-5-Hydroxyphenyl)-Anthranilic Acid, periplasmatic (TLF_A_M5tepp)
   N-(2-Methyl-3-Chloro-5-Hydroxyphenyl)-Anthranilic Acid [cytosol] => N-(2-Methyl-3-Chloro-5-Hydroxyphenyl)-Anthranilic Acid [periplasm]

952. N-(2-Carboxy-3-Chlorophenyl)-Anthranilic Acid  diffusion extracellular to periplasm (TLF_A_M6tex)
   N-(2-Carboxy-3-Chlorophenyl)-Anthranilic Acid [extracellular space] <=> N-(2-Carboxy-3-Chlorophenyl)-Anthranilic Acid [periplasm]

953. Glucuronate transport in via proton symport N-(2-Carboxy-3-Chlorophenyl)-Anthranilic Acid, periplasmatic (TLF_A_M6t2pp)
   H+ [periplasm] + N-(2-Carboxy-3-Chlorophenyl)-Anthranilic Acid [periplasm] => H+ [cytosol] + N-(2-Carboxy-3-Chlorophenyl)-Anthranilic Acid [cytosol]

954. N-(2-Methyl-3-Chloro-4-Metoxyphenyl)-Anthranilic Acid  diffusion extracellular to periplasm (TLF_A_M9tex)
   N-(2-Methyl-3-Chloro-4-Metoxyphenyl)-Anthranilic Acid [extracellular space] <=> N-(2-Methyl-3-Chloro-4-Metoxyphenyl)-Anthranilic Acid [periplasm]

955. Glucuronate transport in via proton symport N-(2-Methyl-3-Chloro-4-Metoxyphenyl)-Anthranilic Acid, periplasmatic (TLF_A_M9t2pp)
   H+ [periplasm] + N-(2-Methyl-3-Chloro-4-Metoxyphenyl)-Anthranilic Acid [periplasm] => H+ [cytosol] + N-(2-Methyl-3-Chloro-4-Metoxyphenyl)-Anthranilic Acid [cytosol]

956. beta-glucuronidase reaction product export Tolfenamic Acid, periplasmatic (TLF_Atepp)
   Tolfenamic Acid [cytosol] => Tolfenamic Acid [periplasm]

957. Tolfenamic Acid diffusion extracellular to periplasm (TLF_Atex)
   Tolfenamic Acid [extracellular space] <=> Tolfenamic Acid [periplasm]

958. Telmisartan Glucuronide diffusion extracellular to periplasm (TLMS_GLCtex)
   Telmisartan Glucuronide [extracellular space] <=> Telmisartan Glucuronide [periplasm]

959. Glucuronate transport in via proton symport Telmisartan Glucuronide, periplasmatic (TLMS_GLCt2pp)
   H+ [periplasm] + Telmisartan Glucuronide [periplasm] => H+ [cytosol] + Telmisartan Glucuronide [cytosol]

960. beta-glucuronidase reaction product export Telmisartan, periplasmatic (TLMStepp)
   Telmisartan [cytosol] => Telmisartan [periplasm]

961. Telmisartan diffusion extracellular to periplasm (TLMStex)
   Telmisartan [extracellular space] <=> Telmisartan [periplasm]

962. beta-glucuronidase reaction product export thiomethyl-conjugate-acetaminophen, periplasmatic (TMACMPtepp)
   thiomethyl-conjugate-acetaminophen [cytosol] => thiomethyl-conjugate-acetaminophen [periplasm]

963. thiomethyl-conjugate-acetaminophen diffusion extracellular to periplasm (TMACMPtex)
   thiomethyl-conjugate-acetaminophen [extracellular space] <=> thiomethyl-conjugate-acetaminophen [periplasm]

964. Trimethylamine N-oxide diffusion extracellular to periplasm (TMAOtex)
   Trimethylamine N-oxide [extracellular space] <=> Trimethylamine N-oxide [periplasm]

965. trimethylamine diffusion extracellular to periplasm (TMAtex)
   trimethylamine [extracellular space] <=> trimethylamine [periplasm]

966. Tolcapone N-Acetyl Amino Glucuronide diffusion extracellular to periplasm (TOLCP_AC_GLCtex)
   Tolcapone N-Acetyl Amino Glucuronide [extracellular space] <=> Tolcapone N-Acetyl Amino Glucuronide [periplasm]

967. Glucuronate transport in via proton symport Tolcapone N-Acetyl Amino Glucuronide, periplasmatic (TOLCP_AC_GLCt2pp)
   H+ [periplasm] + Tolcapone N-Acetyl Amino Glucuronide [periplasm] => H+ [cytosol] + Tolcapone N-Acetyl Amino Glucuronide [cytosol]

968. beta-glucuronidase reaction product export Tolcapone N-Acetyl Amino Metabolite, periplasmatic (TOLCP_ACtepp)
   Tolcapone N-Acetyl Amino Metabolite [cytosol] => Tolcapone N-Acetyl Amino Metabolite [periplasm]

969. Tolcapone N-Acetyl Amino Metabolite diffusion extracellular to periplasm (TOLCP_ACtex)
   Tolcapone N-Acetyl Amino Metabolite [extracellular space] <=> Tolcapone N-Acetyl Amino Metabolite [periplasm]

970. Tolcapone Amine Glucuronide diffusion extracellular to periplasm (TOLCP_AM_GLCtex)
   Tolcapone Amine Glucuronide [extracellular space] <=> Tolcapone Amine Glucuronide [periplasm]

971. Glucuronate transport in via proton symport Tolcapone Amine Glucuronide, periplasmatic (TOLCP_AM_GLCt2pp)
   H+ [periplasm] + Tolcapone Amine Glucuronide [periplasm] => H+ [cytosol] + Tolcapone Amine Glucuronide [cytosol]

972. beta-glucuronidase reaction product export Tolcapone Amine Derivative, periplasmatic (TOLCP_AMtepp)
   Tolcapone Amine Derivative [cytosol] => Tolcapone Amine Derivative [periplasm]

973. Tolcapone Amine Derivative diffusion extracellular to periplasm (TOLCP_AMtex)
   Tolcapone Amine Derivative [extracellular space] <=> Tolcapone Amine Derivative [periplasm]

974. Tolcapone 3-Beta-D-Glucuronide diffusion extracellular to periplasm (TOLCP_GLCtex)
   Tolcapone 3-Beta-D-Glucuronide [extracellular space] <=> Tolcapone 3-Beta-D-Glucuronide [periplasm]

975. Glucuronate transport in via proton symport Tolcapone 3-Beta-D-Glucuronide, periplasmatic (TOLCP_GLCt2pp)
   H+ [periplasm] + Tolcapone 3-Beta-D-Glucuronide [periplasm] => H+ [cytosol] + Tolcapone 3-Beta-D-Glucuronide [cytosol]

976. beta-glucuronidase reaction product export Tolcapone?Ñ?è, periplasmatic (TOLCPtepp)
   Tolcapone [cytosol] => Tolcapone [periplasm]

977. Tolcapone?Ñ?è diffusion extracellular to periplasm (TOLCPtex)
   Tolcapone [extracellular space] <=> Tolcapone [periplasm]

978. beta-glucuronidase reaction product export Tempol Hydroxylamine, periplasmatic (TPNOHtepp)
   Tempol Hydroxylamine [cytosol] => Tempol Hydroxylamine [periplasm]

979. Tempol Hydroxylamine diffusion extracellular to periplasm (TPNOHtex)
   Tempol Hydroxylamine [extracellular space] <=> Tempol Hydroxylamine [periplasm]

980. Tempol 1-O-Glucuronide And 4-O-Glucoside diffusion extracellular to periplasm (TPNO_1GLC_4Gtex)
   Tempol 1-O-Glucuronide And 4-O-Glucoside [extracellular space] <=> Tempol 1-O-Glucuronide And 4-O-Glucoside [periplasm]

981. Glucuronate transport in via proton symport Tempol 1-O-Glucuronide And 4-O-Glucoside, periplasmatic (TPNO_1GLC_4Gt2pp)
   H+ [periplasm] + Tempol 1-O-Glucuronide And 4-O-Glucoside [periplasm] => H+ [cytosol] + Tempol 1-O-Glucuronide And 4-O-Glucoside [cytosol]

982. Tempol 4-O-Glucuronide diffusion extracellular to periplasm (TPNO_4GLCtex)
   Tempol 4-O-Glucuronide [extracellular space] <=> Tempol 4-O-Glucuronide [periplasm]

983. Glucuronate transport in via proton symport Tempol 4-O-Glucuronide, periplasmatic (TPNO_4GLCt2pp)
   H+ [periplasm] + Tempol 4-O-Glucuronide [periplasm] => H+ [cytosol] + Tempol 4-O-Glucuronide [cytosol]

984. beta-glucuronidase reaction product export Tempol 4-O-Glucoside, periplasmatic (TPNO_4Gtepp)
   Tempol 4-O-Glucoside [cytosol] => Tempol 4-O-Glucoside [periplasm]

985. Tempol 4-O-Glucoside diffusion extracellular to periplasm (TPNO_4Gtex)
   Tempol 4-O-Glucoside [extracellular space] <=> Tempol 4-O-Glucoside [periplasm]

986. L-tryptophan diffusion extracellular to periplasm (TRP_Ltex)
   L-tryptophan [extracellular space] <=> L-tryptophan [periplasm]

987. L-tryptophan reversible transport via proton symport, periplasmatic (TRPt2rpp)
   H+ [periplasm] + L-tryptophan [periplasm] <=> H+ [cytosol] + L-tryptophan [cytosol]

988. thiomethyl-sulphoxide-acetaminophen-glucuronide diffusion extracellular to periplasm (TSACMGLUCtex)
   thiomethyl-sulphoxide-acetaminophen-glucuronide [extracellular space] <=> thiomethyl-sulphoxide-acetaminophen-glucuronide [periplasm]

989. Glucuronate transport in via proton symport thiomethyl-sulphoxide-acetaminophen-glucuronide, periplasmatic (TSACMGLUCt2pp)
   H+ [periplasm] + thiomethyl-sulphoxide-acetaminophen-glucuronide [periplasm] => H+ [cytosol] + thiomethyl-sulphoxide-acetaminophen-glucuronide [cytosol]

990. thiosulfate(2-) diffusion extracellular to periplasm (TSULtex)
   thiosulfate(2-) [extracellular space] <=> thiosulfate(2-) [periplasm]

991. tetradecanoate (n-C14:0) diffusion extracellular to periplasm (TTDCAtex)
   tetradecanoate (n-C14:0) [extracellular space] <=> tetradecanoate (n-C14:0) [periplasm]

992. Tetradecanoate transport via proton symport, periplasmatic (TTDCAt2pp)
   H+ [periplasm] + tetradecanoate (n-C14:0) [periplasm] => H+ [cytosol] + tetradecanoate (n-C14:0) [cytosol]

993. L-tyrosine diffusion extracellular to periplasm (TYR_Ltex)
   L-tyrosine [extracellular space] <=> L-tyrosine [periplasm]

994. L-tyrosine reversible transport via proton symport, periplasmatic (TYRt2rpp)
   H+ [periplasm] + L-tyrosine [periplasm] <=> H+ [cytosol] + L-tyrosine [cytosol]

995. uracil diffusion extracellular to periplasm (URAtex)
   uracil [extracellular space] <=> uracil [periplasm]

996. uracil transport in via proton symport, periplasmatic (URAt2pp)
   H+ [periplasm] + uracil [periplasm] => H+ [cytosol] + uracil [cytosol]

997. Uridine diffusion extracellular to periplasm (URItex)
   Uridine [extracellular space] <=> Uridine [periplasm]

998. Uridine Transport in via Proton Symport Reversible, periplasmatic (URIt2rpp)
   H+ [periplasm] + Uridine [periplasm] <=> H+ [cytosol] + Uridine [cytosol]

999. L-valine diffusion extracellular to periplasm (VAL_Ltex)
   L-valine [extracellular space] <=> L-valine [periplasm]

1000. L-valine reversible transport via proton symport, periplasmatic (VALt2rpp)
   H+ [periplasm] + L-valine [periplasm] <=> H+ [cytosol] + L-valine [cytosol]

1001. L-Valine Transport in via Sodium Symport, periplasmatic (VALt4pp)
   Sodium [periplasm] + L-valine [periplasm] => Sodium [cytosol] + L-valine [cytosol]

1002. Xanthine diffusion extracellular to periplasm (XANtex)
   Xanthine [extracellular space] <=> Xanthine [periplasm]

1003. xanthine transport in via proton symport, periplasmatic (XANt2pp)
   H+ [periplasm] + Xanthine [periplasm] => H+ [cytosol] + Xanthine [cytosol]

1004. aldehydo-D-xylose diffusion extracellular to periplasm (XYL_Dtex)
   aldehydo-D-xylose [extracellular space] <=> aldehydo-D-xylose [periplasm]

1005. D-Xylose Reversible Transport, periplasmatic (XYLtpp)
   aldehydo-D-xylose [periplasm] <=> aldehydo-D-xylose [cytosol]

1006. Zinc diffusion extracellular to periplasm (ZN2tex)
   Zinc [extracellular space] <=> Zinc [periplasm]

1007. zinc transport via ABC system, periplasmatic (ZNabcpp), EC 3.6.3.5
   ATP [cytosol] + H2O [cytosol] + Zinc [periplasm] => ADP [cytosol] + H+ [cytosol] + phosphate [cytosol] + Zinc [cytosol]